One subsystem of blankName (SysBioChalmers/Yarrowia_Multifactor), a genome-scale metabolic model of Yarrowia lipolytica CLIB122: 31 reactions and 13 genes.

reaction | equation | compartment | EC | gene rule | PMID
valine transaminase | L-valine + 2-oxoglutarate + 0.0095703 prot_Q6CAN4 -> L-glutamate + 3-methyl-2-oxobutanoate | cytoplasm | - | YALI0D01265g | - Closed in the default model.
2-isopropylmalate synthase | H2O + 3-methyl-2-oxobutanoate + acetyl-CoA + 1.28896 prot_Q6CFF6 -> H+_p+1 + 2-isopropylmalate + CoA | cytoplasm | - | YALI0B07447g | -
2-oxo-4-methyl-3-carboxypentanoate decarboxylation | H+_p+1 + (2S)-2-isopropyl-3-oxosuccinate + 39.9625 prot_Q6CAN4 -> 4-methyl-2-oxopentanoate + CO2 | cytoplasm | - | YALI0D01265g | - Closed in the default model.
2-isopropylmalate hydratase (reversible) | 2-isopropylmalate + 3.12666 prot_Q6CG29 -> H2O + 2-isopropylmaleic acid | cytoplasm | - | YALI0B01364g | -
2-isopropylmalate hydratase | H2O + 2-isopropylmaleic acid + 0.313507 prot_Q6CG29 -> 2-isopropylmalate | cytoplasm | - | YALI0B01364g | -
3-isopropylmalate dehydratase (reversible) | H2O + 2-isopropylmaleic acid + 0.313507 prot_Q6CG29 -> (2R,3S)-3-isopropylmalate | cytoplasm | - | YALI0B01364g | -
3-isopropylmalate dehydratase | (2R,3S)-3-isopropylmalate + 1.43323 prot_Q6CG29 -> H2O + 2-isopropylmaleic acid | cytoplasm | - | YALI0B01364g | -
3-isopropylmalate dehydrogenase | (2R,3S)-3-isopropylmalate + NAD + 0.301104 prot_P18120 -> H+_p+1 + NADH + (2S)-2-isopropyl-3-oxosuccinate | cytoplasm | - | YALI0C00407g | -
valyl-tRNA synthetase | L-valine + tRNA(Val) + ATP + 0.655356 prot_Q6C109 -> Val-tRNA(Val)_C20H30N6O11PR(C5H8O6PR)n + diphosphate + AMP | cytoplasm | - | YALI0F20218g | -
dihydroxy-acid dehydratase (2,3-dihydroxy-3-methylbutanoate) | (R)-2,3-dihydroxy-3-methylbutanoate [mitochondrion] + 8.53541 prot_Q6CAY2 [cytoplasm] -> H2O [mitochondrion] + 3-methyl-2-oxobutanoate [mitochondrion] | several | - | YALI0C23408g | -
valine transaminase, mitochondiral (reversible) | L-glutamate [mitochondrion] + 3-methyl-2-oxobutanoate [mitochondrion] + 0.0110036 prot_Q6CAN4 [cytoplasm] -> L-valine [mitochondrion] + 2-oxoglutarate [mitochondrion] | several | - | YALI0D01265g | -
valine transaminase, mitochondiral | L-valine [mitochondrion] + 2-oxoglutarate [mitochondrion] + 0.0095703 prot_Q6CAN4 [cytoplasm] -> L-glutamate [mitochondrion] + 3-methyl-2-oxobutanoate [mitochondrion] | several | - | YALI0D01265g | -
isoleucine transaminase (reversible) | L-glutamate [mitochondrion] + (S)-3-methyl-2-oxopentanoate [mitochondrion] + 0.0110036 prot_Q6CAN4 [cytoplasm] -> 2-oxoglutarate [mitochondrion] + L-isoleucine [mitochondrion] | several | - | YALI0D01265g | -
isoleucine transaminase | 2-oxoglutarate [mitochondrion] + L-isoleucine [mitochondrion] + 0.0110036 prot_Q6CAN4 [cytoplasm] -> L-glutamate [mitochondrion] + (S)-3-methyl-2-oxopentanoate [mitochondrion] | several | - | YALI0D01265g | -
leucine transaminase (reversible) | L-glutamate [mitochondrion] + 4-methyl-2-oxopentanoate [mitochondrion] + 0.0110036 prot_Q6CAN4 [cytoplasm] -> 2-oxoglutarate [mitochondrion] + L-leucine [mitochondrion] | several | - | YALI0D01265g | -
leucine transaminase | 2-oxoglutarate [mitochondrion] + L-leucine [mitochondrion] + 0.0131725 prot_Q6CAN4 [cytoplasm] -> L-glutamate [mitochondrion] + 4-methyl-2-oxopentanoate [mitochondrion] | several | - | YALI0D01265g | -
leucyl-tRNA synthetase | ATP [mitochondrion] + L-leucine [mitochondrion] + tRNA(Leu), mitchondrial [mitochondrion] + 0.676741 prot_Q6C363 [cytoplasm] -> diphosphate [mitochondrion] + AMP [mitochondrion] + Leu-tRNA(Leu)_C21H32N6O11PR(C5H8O6PR)n [mitochondrion] | several | - | YALI0F02299g | -
isoleucyl-tRNA synthetase | ATP [mitochondrion] + L-isoleucine [mitochondrion] + tRNA(Ile), mitchondrial [mitochondrion] + 0.375238 prot_Q6CCB9 [cytoplasm] -> diphosphate [mitochondrion] + AMP [mitochondrion] + Ile-tRNA(Ile)_C21H32N6O11PR(C5H8O6PR)n [mitochondrion] | several | - | YALI0C10780g | -
2-isopropylmalate synthase | H2O [mitochondrion] + 3-methyl-2-oxobutanoate [mitochondrion] + acetyl-CoA [mitochondrion] + 1.28896 prot_Q6CFF6 [cytoplasm] -> H+_p+1 [mitochondrion] + 2-isopropylmalate [mitochondrion] + CoA [mitochondrion] | several | - | YALI0B07447g | -
2-aceto-2-hydroxybutanoate synthase | H+_p+1 [mitochondrion] + 2-oxobutanoate [mitochondrion] + pyruvate [mitochondrion] + 0.169605 prot_Q6CDI5 [cytoplasm] -> (S)-2-acetyl-2-hydroxybutanoate [mitochondrion] + CO2 [mitochondrion] | several | - | YALI0C00253g | -
ketol-acid reductoisomerase (2-aceto-2-hydroxybutanoate) | NADPH [mitochondrion] + H+_p+1 [mitochondrion] + (S)-2-acetyl-2-hydroxybutanoate [mitochondrion] + 12.517 prot_Q6CAF8 [cytoplasm] -> NADP(+) [mitochondrion] + (2R,3R)-2,3-dihydroxy-3-methylpentanoate [mitochondrion] | several | - | YALI0D03135g | -
dihydroxy-acid dehydratase (2,3-dihydroxy-3-methylpentanoate) | (2R,3R)-2,3-dihydroxy-3-methylpentanoate [mitochondrion] + 7.14982 prot_Q6CAY2 [cytoplasm] -> H2O [mitochondrion] + (S)-3-methyl-2-oxopentanoate [mitochondrion] | several | - | YALI0C23408g | -
2-aceto-2-hydroxybutanoate synthase | H+_p+1 [mitochondrion] + 2-oxobutanoate [mitochondrion] + pyruvate [mitochondrion] + 0.0731221 prot_Q6CCG2 [cytoplasm] + 0.169605 prot_Q6CDI5 [cytoplasm] -> (S)-2-acetyl-2-hydroxybutanoate [mitochondrion] + CO2 [mitochondrion] | several | - | YALI0C09636g and YALI0C00253g | -
2-oxo-4-methyl-3-carboxypentanoate decarboxylation | H+_p+1 [mitochondrion] + (2S)-2-isopropyl-3-oxosuccinate [mitochondrion] + 0.34153 prot_Q6CAN4 [cytoplasm] -> CO2 [mitochondrion] + 4-methyl-2-oxopentanoate [mitochondrion] | several | - | YALI0D01265g | -
acetolactate synthase | H+_p+1 [mitochondrion] + 2 pyruvate [mitochondrion] + 0.169605 prot_Q6CDI5 [cytoplasm] -> 2-acetyllactic acid [mitochondrion] + CO2 [mitochondrion] | several | - | YALI0C00253g | -
acetolactate synthase | H+_p+1 [mitochondrion] + 2 pyruvate [mitochondrion] + 0.0731221 prot_Q6CCG2 [cytoplasm] + 0.169605 prot_Q6CDI5 [cytoplasm] -> 2-acetyllactic acid [mitochondrion] + CO2 [mitochondrion] | several | - | YALI0C09636g and YALI0C00253g | -
valyl-tRNA synthetase | L-valine [mitochondrion] + tRNA(Val), mitchondrial [mitochondrion] + ATP [mitochondrion] + 0.655356 prot_Q6C109 [cytoplasm] -> Val-tRNA(Val)_C20H30N6O11PR(C5H8O6PR)n [mitochondrion] + diphosphate [mitochondrion] + AMP [mitochondrion] | several | - | YALI0F20218g | -
isoleucine transaminase | 2-oxoglutarate + L-isoleucine + 0.0110036 prot_Q6CAN4 -> L-glutamate + (S)-3-methyl-2-oxopentanoate | cytoplasm | - | YALI0D01265g | - Closed in the default model.
isoleucyl-tRNA synthetase | ATP + L-isoleucine + tRNA(Ile) + 0.427957 prot_Q6CIA2 -> diphosphate + Ile-tRNA(Ile)_C21H32N6O11PR(C5H8O6PR)n + AMP | cytoplasm | - | YALI0A00264g | -
leucine transaminase | 2-oxoglutarate + L-leucine + 0.0131725 prot_Q6CAN4 -> L-glutamate + 4-methyl-2-oxopentanoate | cytoplasm | - | YALI0D01265g | - Closed in the default model.
leucyl-tRNA synthetase | ATP + L-leucine + tRNA(Leu) + 0.913178 prot_Q6C4Q2 -> diphosphate + Leu-tRNA(Leu)_C21H32N6O11PR(C5H8O6PR)n + AMP | cytoplasm | - | YALI0E24607g | -

Genes: YALI0D01265g, YALI0F20218g, YALI0C00253g, YALI0C09636g, YALI0B01364g, YALI0B07447g, YALI0C23408g, YALI0C00407g, YALI0A00264g, YALI0C10780g, YALI0D03135g, YALI0E24607g, YALI0F02299g

Subsystem: Valine, leucine and isoleucine biosynthesis